One subsystem of AGORA2 Clostridioides difficile BI1, a genome-scale metabolic model of Clostridioides difficile BI1, version 2.01: 60 reactions and 27 genes.

1. CDP-glycerol polyglycerophosphate glycerophosphotransferase
   N-Acetyl-beta-D-mannosaminyl-1,4-N-acetyl-D- glucosaminyldiphosphoundecaprenol + 45 CDPglycerol ⇌ 45 CMP + 45 proton + Prenol-45n teichoic acid  (cytosol)

2. D-alanine-polyphosphoribitol ligase
   45 D-alanine + 45 ATP + Prenol-45n teichoic acid → 45 AMP + 45 Water + 45 Diphosphate + Prenol-45n teichoic acid-alanine substituted  (cytosol)
   Genes: CDBI1_13955 and CDBI1_13965 and CDBI1_13950 and CDBI1_13945

3. Teichoic acid D-alanine substituted export
   Peptidoglycan polymer (n-1 subunits) + Prenol-45n teichoic acid-alanine substituted ⇌ glycerol teichoic acid (n=45), linked, D-ala substituted + Undecaprenyl phosphate  (cytosol)

4. UDP-N-acetylglucosamine:undecaprenylphosphate N-acetylglucosamine -1-phosphate transferase, EC 2.7.8.33
   UDP-N-acetyl-alpha-D-glucosamine(2-) + Undecaprenyl phosphate → UMP + Undecaprenyl diphospho N-acetyl-glucosamine  (cytosol)

5. Minor teichoic acid synthesis (n=30)
   Water + 30 UDP-N-acetyl-D-galactosamine(2-) + 30 UDPglucose ⇌ minor teichoic acid (acetylgalactosamine glucose phosphate, n=30) + 30 UDP + 30 UMP  (cytosol)

6. teichuronic acid n=45 unlinked GalNAc-GlcA repeated
   45 UDP-N-acetyl-D-galactosamine(2-) + 45 UDP-D-glucuronate ⇌ 45 proton + teichuronic acid (GlcA + GalNac, 45 repeating unit) + 45 UDP + 45 UMP  (cytosol)
   Genes: unknown genes and (CDBI1_13520 or CDBI1_13510)

7. phospho-N-acetylmuramoyl-pentapeptide-transferase (gamma-glutamate), EC 2.7.8.13
   UDP-N-acetylmuramoyl-L-alanyl-gamma-D-glutamyl-L-lysyl-D-alanyl-D-alanine + Undecaprenyl phosphate → Undecaprenyl-diphospho-N-acetylmuramoyl-L-alanyl-gamma-D-glutamyl-L-lysyl-D-alanyl-D-alanine + UMP  (cytosol)
   Genes: CDBI1_12915

8. UDP-N-acetylglucosamine-N-acetylmuramyl-(pentapeptide)pyrophosphoryl-undecaprenol N-acetylglucosamine transferase, EC 2.4.1.227
   Undecaprenyl-diphospho-N-acetylmuramoyl-L-alanyl-gamma-D-glutamyl-L-lysyl-D-alanyl-D-alanine + UDP-N-acetyl-alpha-D-glucosamine(2-) → proton + Undecaprenyl-diphospho-N-acetylmuramoyl-(N-acetylglucosamine)-L-alanyl-gamma-D-glutamyl-L-lysyl-D-alanyl-D-alanine + UDP  (cytosol)
   Genes: CDBI1_12900

9. phospho-N-acetylmuramoyl-pentapeptide-transferase (meso-2,6-diaminopimelate), EC 2.7.8.13
   Undecaprenyl phosphate + UDP-N-acetylmuramoyl-L-alanyl-D-glutamyl-meso-2,6-diaminopimeloyl-D-alanyl-D-alanine → Undecaprenyl-diphospho-N-acetylmuramoyl-L-alanyl-D-glutamyl-meso-2,6-diaminopimeloyl-D-alanyl-D-alanine + UMP  (cytosol)
   Genes: CDBI1_12915

10. UDP-N-acetylglucosamine-N-acetylmuramyl-(pentapeptide)pyrophosphoryl-undecaprenol N-acetylglucosamine transferase, EC 2.4.1.227
   UDP-N-acetyl-alpha-D-glucosamine(2-) + Undecaprenyl-diphospho-N-acetylmuramoyl-L-alanyl-D-glutamyl-meso-2,6-diaminopimeloyl-D-alanyl-D-alanine → proton + Undecaprenyl-diphospho-N-acetylmuramoyl-(N-acetylglucosamine)-L-ala-D-glu-meso-2,6-diaminopimeloyl-D-ala-D-ala + UDP  (cytosol)
   Genes: CDBI1_12900

11. Peptidoglycan subunit synthesis
   Peptidoglycan polymer (n-1 subunits) + proton + Undecaprenyl-diphospho-N-acetylmuramoyl-(N-acetylglucosamine)-L-ala-D-glu-meso-2,6-diaminopimeloyl-D-ala-D-ala → Peptidoglycan polymer (n subunits) + Carbon dioxide + Undecaprenyl diphosphate  (cytosol)
   Genes: CDBI1_20073 or CDBI1_03755 or CDBI1_20068

12. undecaprenyl-diphosphatase, EC 3.6.1.27
   Water + Undecaprenyl diphosphate → proton + hydrogenphosphate + Undecaprenyl phosphate  (cytosol)
   Genes: CDBI1_06115 or CDBI1_14340

13. Teichoic acid glucose substituted export
   Peptidoglycan polymer (n-1 subunits) + Prenol-45n teichoic acid-glucose substituted ⇌ glycerol teichoic acid (n=45), linked, glucose substituted + Undecaprenyl phosphate  (cytosol)

14. Teichoic acid unsubstituted export
   Peptidoglycan polymer (n-1 subunits) + Prenol-45n teichoic acid ⇌ glycerol teichoic acid (n=45), linked, unsubstituted + Undecaprenyl phosphate  (cytosol)

15. Polyglycerol-phosphate alpha-glucosyltransferase
   Prenol-45n teichoic acid + 45 UDPglucose ⇌ 45 proton + Prenol-45n teichoic acid-glucose substituted + 45 UDP  (cytosol)

16. Ethanolamine ammonia-lyase, EC 4.3.1.7
   Ethanolamine → Acetaldehyde + Ammonium  (cytosol)
   Genes: CDBI1_09240 or CDBI1_09245

17. glucosamine-1-phosphate N-acetyltransferase, EC 2.3.1.157
   Acetyl-CoA + D-Glucosamine 1-phosphate → N-Acetyl-D-glucosamine 1-phosphate + Coenzyme A + proton  (cytosol)
   Genes: 699034.5.3535_5_4.peg

18. Hexadecanoyl(palmitoyl)-glycerol-3-phosphate O-acyltransferase
   Glycerol 3-phosphate + fa6coa,Iso-C16:0 CoA Isohexadecanoyl-CoA ⇌ 1-hexadecanoyl-sn-glycerol 3-phosphate + Coenzyme A  (cytosol)
   Genes: CDBI1_12800 and CDBI1_05300

19. isoheptadecanoyl-UDP-glucosyltransferase (monoglucosyl)
   1,2-Diisoheptadecanoyl-sn-glycerol + UDPglucose ⇌ proton + Monoglucosyl-1,2 diisoheptadecanoylglycerol + UDP  (cytosol)
   Genes: CDBI1_13275

20. isoheptadecanoyl-UDP-glucosyltransferase (diglucosyl)
   Monoglucosyl-1,2 diisoheptadecanoylglycerol + UDPglucose ⇌ Diglucosyl-1,2 diisoheptadecanoylglycerol + proton + UDP  (cytosol)
   Genes: CDBI1_13275

21. isoheptadecanoyl-lipoteichoic acid synthesis (n=24), linked, unsubstituted, EC 2.7.8.12
   24 CDPglycerol + Diglucosyl-1,2 diisoheptadecanoylglycerol ⇌ 24 CMP + 24 proton + Isoheptadecanoyllipoteichoic acid (n=24), linked, unsubstituted  (cytosol)

22. Isoheptadecanoyl-lipoteichoic acid synthesis n=24 linked glucose substituted
   Isoheptadecanoyllipoteichoic acid (n=24), linked, unsubstituted + 24 UDPglucose ⇌ 24 proton + Isoheptadecanoyllipoteichoic acid (n=24), linked, glucose substituted + 24 UDP  (cytosol)

23. Isoheptadecanoyl-lipoteichoic acid synthesis n=24 unlinked D-alanine substituted
   24 D-alanine + 24 ATP + Isoheptadecanoyllipoteichoic acid (n=24), linked, unsubstituted → 24 AMP + 24 Water + Isoheptadecanoyllipoteichoic acid (n=24), linked, D-alanine substituted + 24 Diphosphate  (cytosol)
   Genes: CDBI1_13965

24. isoheptadecanoyl-lipoteichoic acid synthesis (n=24), linked, N-acetylglucosamine substituted, EC 2.7.8.-
   Isoheptadecanoyllipoteichoic acid (n=24), linked, unsubstituted + 24 UDP-N-acetyl-alpha-D-glucosamine(2-) ⇌ 24 proton + Isoheptadecanoyllipoteichoic acid (n=24), linked, N-acetyl-D-glucosamine + 24 UDP  (cytosol)

25. isopentadecanoyl-UDP-glucosyltransferase (monoglucosyl)
   1,2-Diisopentadecanoyl-sn-glycerol + UDPglucose ⇌ proton + Monoglucosyl-1,2 diisopentadecanoylglycerol + UDP  (cytosol)
   Genes: CDBI1_13275

26. isopentadecanoyl-UDP-glucosyltransferase (diglucosyl)
   Monoglucosyl-1,2 diisopentadecanoylglycerol + UDPglucose ⇌ Diglucosyl-1,2 diisopentadecanoylglycerol + proton + UDP  (cytosol)
   Genes: CDBI1_13275

27. isotetradecanoyl-UDP-glucosyltransferase (monoglucosyl)
   1,2-Diisotetradecanoyl-sn-glycerol + UDPglucose ⇌ proton + Monoglucosyl-1,2 diisotetradecanoylglycerol + UDP  (cytosol)
   Genes: CDBI1_13275

28. isotetradecanoyl-UDP-glucosyltransferase (diglucosyl)
   Monoglucosyl-1,2 diisotetradecanoylglycerol + UDPglucose ⇌ Diglucosyl-1,2 diisotetradecanoylglycerol + proton + UDP  (cytosol)
   Genes: CDBI1_13275

29. isohexadecanoyl-UDP-glucosyltransferase (monoglucosyl)
   1,2-Diisohexadecanoyl-sn-glycerol + UDPglucose ⇌ proton + Monoglucosyl-1,2 diisohexadecanoylglycerol + UDP  (cytosol)
   Genes: CDBI1_13275

30. isohexadecanoyl-UDP-glucosyltransferase (diglucosyl)
   Monoglucosyl-1,2 diisohexadecanoylglycerol + UDPglucose ⇌ Diglucosyl-1,2 diisohexadecanoylglycerol + proton + UDP  (cytosol)
   Genes: CDBI1_13275

31. Myristoyl-UDP-glucosyltransferase monoglucosyl
   1,2-Diacyl-sn-glycerol (ditetradecanoyl, n-C14:0) + UDPglucose ⇌ proton + Monoglucosyl-1,2 dimyristoylglycerol + UDP  (cytosol)
   Genes: CDBI1_13275

32. Myristoyl-UDP-glucosyltransferase diglucosyl
   Monoglucosyl-1,2 dimyristoylglycerol + UDPglucose ⇌ Diglucosyl-1,2 dimyristoylglycerol + proton + UDP  (cytosol)
   Genes: CDBI1_13275

33. phosphoglucosamine mutase, EC 5.4.2.10
   D-Glucosamine 1-phosphate ⇌ D-Glucosamine 6-phosphate  (cytosol)
   Genes: 699034.5.138_3.peg

34. Palmitoyl-UDP-glucosyltransferase monoglucosyl
   1,2-Diacyl-sn-glycerol (dihexadecanoyl, n-C16:0) + UDPglucose ⇌ proton + Monoglucosyl-1,2 dipalmitoylglycerol + UDP  (cytosol)
   Genes: CDBI1_13275

35. Palmitoyl-UDP-glucosyltransferase diglucosyl
   Monoglucosyl-1,2 dipalmitoylglycerol + UDPglucose ⇌ Diglucosyl-1,2 dipalmitoylglycerol + proton + UDP  (cytosol)
   Genes: CDBI1_13275

36. Stearoyl-glycerol-3-phosphate O-acyltransferase
   Glycerol 3-phosphate + Stearoyl-CoA (n-C18:0CoA) → 1-octadecanoyl-sn-glycerol 3-phosphate + Coenzyme A  (cytosol)
   Genes: CDBI1_05300 and CDBI1_12800

37. Stearoyl-UDP-glucosyltransferase monoglucosyl
   1,2-Diacyl-sn-glycerol (dioctadecanoyl, n-C18:0) + UDPglucose → proton + Monoglucosyl-1,2 distearoylglycerol + UDP  (cytosol)
   Genes: CDBI1_13275

38. Stearoyl-UDP-glucosyltransferase diglucosyl
   Monoglucosyl-1,2 distearoylglycerol + UDPglucose → Diglucosyl-1,2 distearoylglycerol + proton + UDP  (cytosol)
   Genes: CDBI1_13275

39. stearoyl-lipoteichoic acid synthesis (n=24), linked, unsubstituted, EC 2.7.8.12
   24 CDPglycerol + Diglucosyl-1,2 distearoylglycerol ⇌ 24 CMP + 24 proton + Stearoyllipoteichoic acid (n=24), linked, unsubstituted  (cytosol)

40. Stearoyl-lipoteichoic acsd synthesis n=24 linked glucose substituted
   Stearoyllipoteichoic acid (n=24), linked, unsubstituted + 24 UDPglucose ⇌ 24 proton + Stearoyllipoteichoic acid (n=24), linked, glucose substituted + 24 UDP  (cytosol)

41. Stearoyl-lipoteichoic acid synthesis n=24 unlinked D-alanine substituted
   24 D-alanine + 24 ATP + Stearoyllipoteichoic acid (n=24), linked, unsubstituted → 24 AMP + 24 Water + 24 Diphosphate + Stearoyllipoteichoic acid (n=24), linked, D-alanine substituted  (cytosol)
   Genes: CDBI1_13965

42. stearoyl-lipoteichoic acid synthesis (n=24), linked, N-acetylglucosamine substituted, EC 2.7.8.-
   Stearoyllipoteichoic acid (n=24), linked, unsubstituted + 24 UDP-N-acetyl-alpha-D-glucosamine(2-) ⇌ 24 proton + Stearoyllipoteichoic acid (n=24), linked, N-acetyl-D-glucosamine + 24 UDP  (cytosol)

43. Tetradecanoyl-CoA(myristoyl)-glycerol-3-phosphate O-acyltransferase
   Glycerol 3-phosphate + Tetradecanoyl-CoA (n-C14:0CoA) ⇌ 1-tetradecanoyl-sn-glycerol 3-phosphate + Coenzyme A  (cytosol)
   Genes: CDBI1_12800 and CDBI1_05300

44. DTDP-4-Dehydrorhamnose 3, 5-Epimerase, EC 5.1.3.13
   dTDP-4-dehydro-6-deoxy-alpha-D-glucose(2-) → dTDP-4-dehydro-6-deoxy-L-mannose(2-)  (cytosol)
   Genes: CDBI1_01200

45. anteisoheptadecanoyl-lipoteichoic acid synthesis (n=24), linked, unsubstituted, EC 2.7.8.12
   24 CDPglycerol + Diglucosyl-1,2 dianteisoheptadecanoylglycerol ⇌ Anteisoheptadecanoyllipoteichoic acid (n=24), linked, unsubstituted + 24 CMP + 24 proton  (cytosol)

46. Anteisoheptadecanoyl-lipoteichoic acid synthesis n=24 linked glucose substituted
   Anteisoheptadecanoyllipoteichoic acid (n=24), linked, unsubstituted + 24 UDPglucose ⇌ Anteisoheptadecanoyllipoteichoic acid (n=24), linked, glucose substituted + 24 proton + 24 UDP  (cytosol)

47. Anteisoheptadecanoyl-lipoteichoic acid synthesis n=24 unlinked D-alanine substituted
   Anteisoheptadecanoyllipoteichoic acid (n=24), linked, unsubstituted + 24 D-alanine + 24 ATP → Anteisoheptadecanoyllipoteichoic acid (n=24), linked, D-alanine substituted + 24 AMP + 24 Water + 24 Diphosphate  (cytosol)
   Genes: CDBI1_13965

48. anteisoheptadecanoyl-lipoteichoic acid synthesis (n=24), linked, N-acetylglucosamine substituted, EC 2.7.8.-
   Anteisoheptadecanoyllipoteichoic acid (n=24), linked, unsubstituted + 24 UDP-N-acetyl-alpha-D-glucosamine(2-) ⇌ Anteisoheptadecanoyllipoteichoic acid (n=24), linked, N-acetyl-D-glucosamine + 24 proton + 24 UDP  (cytosol)

49. Myristoyl-lipoteichoic acid synthesis n=24 unlinked D-alanine substituted
   24 D-alanine + 24 ATP + Myristoyllipoteichoic acid (n=24), linked, unsubstituted → 24 AMP + 24 Water + Myristoyllipoteichoic acid (n=24), linked, D-alanine substituted + 24 Diphosphate  (cytosol)
   Genes: CDBI1_13965

50. Palmitoyl-lipoteichoic acid synthesis n=24 unlinked D-alanine substituted
   24 D-alanine + 24 ATP + Palmitoyllipoteichoic acid (n=24), linked, unsubstituted → 24 AMP + 24 Water + Palmitoyllipoteichoic acid (n=24), linked, D-alanine substituted + 24 Diphosphate  (cytosol)
   Genes: CDBI1_13965

51. Anteisopentadecanoyl-lipoteichoic acid synthesis n=24 unlinked D-alanine substituted
   Anteisopentadecanoyllipoteichoic acid (n=24), linked, unsubstituted + 24 D-alanine + 24 ATP → Anteisopentadecanoyllipoteichoic acid (n=24), linked, D-alanine substituted + 24 AMP + 24 Water + 24 Diphosphate  (cytosol)
   Genes: CDBI1_13965

52. Isotetradecanoyl-lipoteichoic acid synthesis n=24 unlinked D-alanine substituted
   24 D-alanine + 24 ATP + Isotetradecanoyllipoteichoic acid (n=24), linked, unsubstituted → 24 AMP + 24 Water + Isotetradecanoyllipoteichoic acid (n=24), linked, D-alanine substituted + 24 Diphosphate  (cytosol)
   Genes: CDBI1_13965

53. Isopentadecanoyl-lipoteichoic acid synthesis n=24 unlinked D-alanine substituted
   24 D-alanine + 24 ATP + Isopentadecanoyllipoteichoic acid (n=24), linked, unsubstituted → 24 AMP + 24 Water + Isopentadecanoyllipoteichoic acid (n=24), linked, D-alanine substituted + 24 Diphosphate  (cytosol)
   Genes: CDBI1_13965

54. Isohexadecanoyl-lipoteichoic acid synthesis n=24 unlinked D-alanine substituted
   24 D-alanine + 24 ATP + Isohexadecanoyllipoteichoic acid (n=24), linked, unsubstituted → 24 AMP + 24 Water + Isohexadecanoyllipoteichoic acid (n=24), linked, D-alanine substituted + 24 Diphosphate  (cytosol)
   Genes: CDBI1_13965

55. UDP-N-acetylenolpyruvoylglucosamine reductase, EC 1.1.1.158
   proton + Nicotinamide adenine dinucleotide phosphate - reduced + UDP-N-acetyl-3-O-(1-carboxyvinyl)-D-glucosamine → Nicotinamide adenine dinucleotide phosphate + UDP-N-acetylmuramate  (cytosol)
   Genes: CDBI1_16520

56. UDP-N-acetylmuramoyl-L-alanine synthetase, EC 6.3.2.8
   L-alanine + ATP + UDP-N-acetylmuramate → ADP + proton + hydrogenphosphate + UDP-N-acetylmuramoyl-L-alanine  (cytosol)
   Genes: CDBI1_17215

57. UDP-N-acetylmuramoyl-L-alanyl-D-glutamate synthetase, EC 6.3.2.9
   ATP + D-Glutamate + UDP-N-acetylmuramoyl-L-alanine → ADP + proton + hydrogenphosphate + UDP-N-acetylmuramoyl-L-alanyl-D-glutamate  (cytosol)
   Genes: CDBI1_12910

58. UDP-N-acetylmuramoyl-L-alanyl-D-glutamyl-meso-2,6-diaminopimelate synthetase, EC 6.3.2.13
   meso-2,6-Diaminoheptanedioate + ATP + UDP-N-acetylmuramoyl-L-alanyl-D-glutamate → ADP + proton + hydrogenphosphate + UDP-N-acetylmuramoyl-L-alanyl-D-gamma-glutamyl-meso-2,6-diaminopimelate  (cytosol)
   Genes: CDBI1_12965

59. UDP-N-acetylmuramoyl-L-alanyl-D-glutamyl-meso-2,6-diaminopimeloyl-D-alanyl-D-alanine synthetase, EC 6.3.2.15
   D-Alanyl-D-alanine + ATP + UDP-N-acetylmuramoyl-L-alanyl-D-gamma-glutamyl-meso-2,6-diaminopimelate → ADP + proton + hydrogenphosphate + UDP-N-acetylmuramoyl-L-alanyl-D-glutamyl-meso-2,6-diaminopimeloyl-D-alanyl-D-alanine  (cytosol)

60. Undecaprenyl diphosphate synthase, EC 2.5.1.31
   Farnesyl diphosphate + 8 Isopentenyl diphosphate → 8 Diphosphate + Undecaprenyl diphosphate  (cytosol)
   Genes: CDBI1_10350 or CDBI1_13460

Genes: CDBI1_13955, CDBI1_13965, CDBI1_13950, CDBI1_13945, CDBI1_09240, CDBI1_09245, 699034.5.3535_5_4.peg, CDBI1_12800, CDBI1_05300, CDBI1_13275, CDBI1_12915, CDBI1_20073, CDBI1_03755, CDBI1_20068, 699034.5.138_3.peg, CDBI1_01200, CDBI1_13520, CDBI1_13510, CDBI1_12965, CDBI1_12900, CDBI1_12910, CDBI1_17215, CDBI1_16520, CDBI1_06115, CDBI1_14340, CDBI1_10350, CDBI1_13460

Subsystem: Cell wall biosynthesis